TCA Cycle in an organism or community that the file does not name
Subsystem of Clostridium beijerincki beijerinckii NCIMB 8052 SEED model (ModelSEED/ProjectNotebooks), a genome-scale metabolic model of an organism or community that the file does not name. It holds 7 reactions and 7 genes.

reaction | equation | compartment | EC | gene rule | PMID
citrate hydro-lyase | Citrate <-> Isocitrate | cytosol | 4.2.1.3 | peg.70 | -
Isocitrate:NADP+ oxidoreductase (decarboxylating) | NADP + Isocitrate <-> NADPH + H+ + Oxalosuccinate | cytosol | 1.1.1.42 | peg.4119 | -
Oxalosuccinate:NADP+ oxidoreductase (decarboxylating) | H+ + Oxalosuccinate -> CO2 + 2-Oxoglutarate | cytosol | 1.1.1.42 | peg.4119 | -
2-oxoglutarate synthase (rev) | CO2 + H+ + Succinyl-CoA + Reducedferredoxin <-> CoA + 2-Oxoglutarate + Oxidizedferredoxin | cytosol | 1.2.7.3 | (peg.3571) or (peg.3961 and peg.3962) | -
isocitrate hydro-lyase | Isocitrate <-> H2O + cis-Aconitate | cytosol | 4.2.1.3 | peg.70 | -
citrate hydro-lyase | Citrate <-> H2O + cis-Aconitate | cytosol | 4.2.1.3 | peg.70 | -
(S)-Malate hydro-lyase | L-Malate <-> H2O + Fumarate | cytosol | 4.2.1.2 | peg.189 and peg.190 | -